A KEGG organism pathway
Organism: Brenneria nigrifluens (Prokaryotes > Bacteria > Enterobacteria > Brenneria)
Projected from a reference pathway through KEGG orthologs, so not all of it need apply to this organism.

Reaction sequence 1:
1. Acetyl-[acyl-carrier protein] + Malonyl-[acyl-carrier protein] => Acetoacetyl-[acp]. Acetyl-[acyl-carrier protein] + Malonyl-[acyl-carrier protein] <=> Acetoacetyl-[acp] + CO2 + Acyl-carrier protein (R04355, EC 2.3.1.179, 2.3.1.41). Catalysed by 3-oxoacyl-[acyl-carrier-protein] synthase I: EH206_06795, EH206_22605; 3-oxoacyl-[acyl-carrier-protein] synthase II: EH206_08390, EH206_19750, EH206_22620.
2. Acetoacetyl-[acp] => (3R)-3-Hydroxybutanoyl-[acyl-carrier protein]. (3R)-3-Hydroxybutanoyl-[acyl-carrier protein] + NADP+ <=> Acetoacetyl-[acp] + NADPH + H+ (R04533, EC 1.1.1.100). Catalysed by 3-oxoacyl-[acyl-carrier protein] reductase: fabG (EH206_08380), EH206_16040, EH206_17630, EH206_20490, fabG (EH206_22615).
3. (3R)-3-Hydroxybutanoyl-[acyl-carrier protein] => But-2-enoyl-[acyl-carrier protein]. (3R)-3-Hydroxybutanoyl-[acyl-carrier protein] <=> But-2-enoyl-[acyl-carrier protein] + H2O (R04428, EC 4.2.1.59). Catalysed by 3-hydroxyacyl-[acyl-carrier protein] dehydratase / trans-2-decenoyl-[acyl-carrier protein] isomerase: EH206_08120; 3-hydroxyacyl-[acyl-carrier-protein] dehydratase: fabZ (EH206_17450).
4. But-2-enoyl-[acyl-carrier protein] => Butyryl-[acp]. Butyryl-[acp] + NAD+ <=> But-2-enoyl-[acyl-carrier protein] + NADH + H+ (R04429, EC 1.3.1.9). Catalysed by enoyl-[acyl-carrier protein] reductase I: fabI (EH206_09070). Alternatively: Butyryl-[acp] + NADP+ <=> But-2-enoyl-[acyl-carrier protein] + NADPH + H+ (R04430, EC 1.3.1.10). Catalysed by enoyl-[acyl-carrier protein] reductase I: fabI.
5. Butyryl-[acp] + Malonyl-[acyl-carrier protein] => 3-Oxohexanoyl-[acp]. Butyryl-[acp] + Malonyl-[acyl-carrier protein] <=> 3-Oxohexanoyl-[acp] + CO2 + Acyl-carrier protein (R04952, EC 2.3.1.179, 2.3.1.41). Catalysed by 3-oxoacyl-[acyl-carrier-protein] synthase I: EH206_06795, EH206_22605; 3-oxoacyl-[acyl-carrier-protein] synthase II: EH206_08390, EH206_19750, EH206_22620.
6. 3-Oxohexanoyl-[acp] => (3R)-3-Hydroxyhexanoyl-[acyl-carrier protein]. (3R)-3-Hydroxyhexanoyl-[acyl-carrier protein] + NADP+ <=> 3-Oxohexanoyl-[acp] + NADPH + H+ (R04953, EC 1.1.1.100). Catalysed by 3-oxoacyl-[acyl-carrier protein] reductase: fabG, EH206_16040, EH206_17630, EH206_20490.
7. (3R)-3-Hydroxyhexanoyl-[acyl-carrier protein] => trans-Hex-2-enoyl-[acp]. (3R)-3-Hydroxyhexanoyl-[acyl-carrier protein] <=> trans-Hex-2-enoyl-[acp] + H2O (R04954, EC 4.2.1.59). Catalysed by 3-hydroxyacyl-[acyl-carrier protein] dehydratase / trans-2-decenoyl-[acyl-carrier protein] isomerase: EH206_08120; 3-hydroxyacyl-[acyl-carrier-protein] dehydratase: fabZ.
8. trans-Hex-2-enoyl-[acp] => Hexanoyl-[acp]. Hexanoyl-[acp] + NAD+ <=> trans-Hex-2-enoyl-[acp] + NADH + H+ (R04955, EC 1.3.1.9). Catalysed by enoyl-[acyl-carrier protein] reductase I: fabI. Alternatively: Hexanoyl-[acp] + NADP+ <=> trans-Hex-2-enoyl-[acp] + NADPH + H+ (R04956, EC 1.3.1.10). Catalysed by enoyl-[acyl-carrier protein] reductase I: fabI.
9. Hexanoyl-[acp] + Malonyl-[acyl-carrier protein] => 3-Oxooctanoyl-[acp]. Hexanoyl-[acp] + Malonyl-[acyl-carrier protein] <=> 3-Oxooctanoyl-[acp] + CO2 + Acyl-carrier protein (R04957, EC 2.3.1.179, 2.3.1.41). Catalysed by 3-oxoacyl-[acyl-carrier-protein] synthase I: EH206_06795, EH206_22605; 3-oxoacyl-[acyl-carrier-protein] synthase II: EH206_08390, EH206_19750, EH206_22620.
10. 3-Oxooctanoyl-[acp] => (3R)-3-Hydroxyoctanoyl-[acyl-carrier protein]. (3R)-3-Hydroxyoctanoyl-[acyl-carrier protein] + NADP+ <=> 3-Oxooctanoyl-[acp] + NADPH + H+ (R04536, EC 1.1.1.100). Catalysed by 3-oxoacyl-[acyl-carrier protein] reductase: fabG, EH206_16040, EH206_17630, EH206_20490.
11. (3R)-3-Hydroxyoctanoyl-[acyl-carrier protein] => trans-Oct-2-enoyl-[acp]. (3R)-3-Hydroxyoctanoyl-[acyl-carrier protein] <=> trans-Oct-2-enoyl-[acp] + H2O (R04537, EC 4.2.1.59). Catalysed by 3-hydroxyacyl-[acyl-carrier protein] dehydratase / trans-2-decenoyl-[acyl-carrier protein] isomerase: EH206_08120; 3-hydroxyacyl-[acyl-carrier-protein] dehydratase: fabZ.
12. trans-Oct-2-enoyl-[acp] => Octanoyl-[acp]. Octanoyl-[acp] + NAD+ <=> trans-Oct-2-enoyl-[acp] + NADH + H+ (R04958, EC 1.3.1.9). Catalysed by enoyl-[acyl-carrier protein] reductase I: fabI. Alternatively: Octanoyl-[acp] + NADP+ <=> trans-Oct-2-enoyl-[acp] + NADPH + H+ (R04959, EC 1.3.1.10). Catalysed by enoyl-[acyl-carrier protein] reductase I: fabI.
13. Octanoyl-[acp] + Malonyl-[acyl-carrier protein] => 3-Oxodecanoyl-[acp]. Octanoyl-[acp] + Malonyl-[acyl-carrier protein] <=> 3-Oxodecanoyl-[acp] + CO2 + Acyl-carrier protein (R04960, EC 2.3.1.179, 2.3.1.41). Catalysed by 3-oxoacyl-[acyl-carrier-protein] synthase I: EH206_06795, EH206_22605; 3-oxoacyl-[acyl-carrier-protein] synthase II: EH206_08390, EH206_19750, EH206_22620.
14. 3-Oxodecanoyl-[acp] => (3R)-3-Hydroxydecanoyl-[acyl-carrier protein]. (3R)-3-Hydroxydecanoyl-[acyl-carrier protein] + NADP+ <=> 3-Oxodecanoyl-[acp] + NADPH (R04534, EC 1.1.1.100). Catalysed by 3-oxoacyl-[acyl-carrier protein] reductase: fabG, EH206_16040, EH206_17630, EH206_20490.
15. (3R)-3-Hydroxydecanoyl-[acyl-carrier protein] => trans-Dec-2-enoyl-[acp]. (3R)-3-Hydroxydecanoyl-[acyl-carrier protein] <=> trans-Dec-2-enoyl-[acp] + H2O (R04535, EC 4.2.1.59). Catalysed by 3-hydroxyacyl-[acyl-carrier protein] dehydratase / trans-2-decenoyl-[acyl-carrier protein] isomerase: EH206_08120; 3-hydroxyacyl-[acyl-carrier-protein] dehydratase: fabZ.
16. trans-Dec-2-enoyl-[acp] => Decanoyl-[acp]. Decanoyl-[acp] + NAD+ <=> trans-Dec-2-enoyl-[acp] + NADH + H+ (R04961, EC 1.3.1.9). Catalysed by enoyl-[acyl-carrier protein] reductase I: fabI. Alternatively: Decanoyl-[acp] + NADP+ <=> trans-Dec-2-enoyl-[acp] + NADPH + H+ (R04962, EC 1.3.1.10). Catalysed by enoyl-[acyl-carrier protein] reductase I: fabI.
17. Decanoyl-[acp] + Malonyl-[acyl-carrier protein] => 3-Oxododecanoyl-[acp]. Decanoyl-[acp] + Malonyl-[acyl-carrier protein] <=> 3-Oxododecanoyl-[acp] + CO2 + Acyl-carrier protein (R04963, EC 2.3.1.179, 2.3.1.41). Catalysed by 3-oxoacyl-[acyl-carrier-protein] synthase I: EH206_06795, EH206_22605; 3-oxoacyl-[acyl-carrier-protein] synthase II: EH206_08390, EH206_19750, EH206_22620.
18. 3-Oxododecanoyl-[acp] => (3R)-3-Hydroxydodecanoyl-[acyl-carrier protein]. (3R)-3-Hydroxydodecanoyl-[acyl-carrier protein] + NADP+ <=> 3-Oxododecanoyl-[acp] + NADPH + H+ (R04964, EC 1.1.1.100). Catalysed by 3-oxoacyl-[acyl-carrier protein] reductase: fabG, EH206_16040, EH206_17630, EH206_20490.
19. (3R)-3-Hydroxydodecanoyl-[acyl-carrier protein] => trans-Dodec-2-enoyl-[acp]. (3R)-3-Hydroxydodecanoyl-[acyl-carrier protein] <=> trans-Dodec-2-enoyl-[acp] + H2O (R04965, EC 4.2.1.59). Catalysed by 3-hydroxyacyl-[acyl-carrier protein] dehydratase / trans-2-decenoyl-[acyl-carrier protein] isomerase: EH206_08120; 3-hydroxyacyl-[acyl-carrier-protein] dehydratase: fabZ.
20. trans-Dodec-2-enoyl-[acp] => Dodecanoyl-[acyl-carrier protein]. Dodecanoyl-[acyl-carrier protein] + NAD+ <=> trans-Dodec-2-enoyl-[acp] + NADH + H+ (R04724, EC 1.3.1.9). Catalysed by enoyl-[acyl-carrier protein] reductase I: fabI. Alternatively: Dodecanoyl-[acyl-carrier protein] + NADP+ <=> trans-Dodec-2-enoyl-[acp] + NADPH + H+ (R04725, EC 1.3.1.10). Catalysed by enoyl-[acyl-carrier protein] reductase I: fabI.
21. Dodecanoyl-[acyl-carrier protein] + Malonyl-[acyl-carrier protein] => 3-Oxotetradecanoyl-[acp]. Dodecanoyl-[acyl-carrier protein] + Malonyl-[acyl-carrier protein] <=> 3-Oxotetradecanoyl-[acp] + CO2 + Acyl-carrier protein (R04726, EC 2.3.1.179, 2.3.1.41). Catalysed by 3-oxoacyl-[acyl-carrier-protein] synthase I: EH206_06795, EH206_22605; 3-oxoacyl-[acyl-carrier-protein] synthase II: EH206_08390, EH206_19750, EH206_22620.
22. 3-Oxotetradecanoyl-[acp] => (3R)-3-Hydroxytetradecanoyl-[acyl-carrier protein]. (3R)-3-Hydroxytetradecanoyl-[acyl-carrier protein] + NADP+ <=> 3-Oxotetradecanoyl-[acp] + NADPH + H+ (R04566, EC 1.1.1.100). Catalysed by 3-oxoacyl-[acyl-carrier protein] reductase: fabG, EH206_16040, EH206_17630, EH206_20490.
23. (3R)-3-Hydroxytetradecanoyl-[acyl-carrier protein] => trans-Tetradec-2-enoyl-[acp]. (3R)-3-Hydroxytetradecanoyl-[acyl-carrier protein] <=> trans-Tetradec-2-enoyl-[acp] + H2O (R04568, EC 4.2.1.59). Catalysed by 3-hydroxyacyl-[acyl-carrier protein] dehydratase / trans-2-decenoyl-[acyl-carrier protein] isomerase: EH206_08120; 3-hydroxyacyl-[acyl-carrier-protein] dehydratase: fabZ.
24. trans-Tetradec-2-enoyl-[acp] => Tetradecanoyl-[acp]. Tetradecanoyl-[acp] + NAD+ <=> trans-Tetradec-2-enoyl-[acp] + NADH + H+ (R04966, EC 1.3.1.9). Catalysed by enoyl-[acyl-carrier protein] reductase I: fabI. Alternatively: Tetradecanoyl-[acp] + NADP+ <=> trans-Tetradec-2-enoyl-[acp] + NADPH + H+ (R04967, EC 1.3.1.10). Catalysed by enoyl-[acyl-carrier protein] reductase I: fabI.
25. Tetradecanoyl-[acp] + Malonyl-[acyl-carrier protein] => 3-Oxohexadecanoyl-[acp]. Tetradecanoyl-[acp] + Malonyl-[acyl-carrier protein] <=> 3-Oxohexadecanoyl-[acp] + CO2 + Acyl-carrier protein (R04968, EC 2.3.1.179, 2.3.1.41). Catalysed by 3-oxoacyl-[acyl-carrier-protein] synthase I: EH206_06795, EH206_22605; 3-oxoacyl-[acyl-carrier-protein] synthase II: EH206_08390, EH206_19750, EH206_22620.
26. 3-Oxohexadecanoyl-[acp] => (3R)-3-Hydroxypalmitoyl-[acyl-carrier protein]. (3R)-3-Hydroxypalmitoyl-[acyl-carrier protein] + NADP+ <=> 3-Oxohexadecanoyl-[acp] + NADPH + H+ (R04543, EC 1.1.1.100). Catalysed by 3-oxoacyl-[acyl-carrier protein] reductase: fabG, EH206_16040, EH206_17630, EH206_20490.
27. (3R)-3-Hydroxypalmitoyl-[acyl-carrier protein] => trans-Hexadec-2-enoyl-[acp]. (3R)-3-Hydroxypalmitoyl-[acyl-carrier protein] <=> trans-Hexadec-2-enoyl-[acp] + H2O (R04544, EC 4.2.1.59). Catalysed by 3-hydroxyacyl-[acyl-carrier protein] dehydratase / trans-2-decenoyl-[acyl-carrier protein] isomerase: EH206_08120; 3-hydroxyacyl-[acyl-carrier-protein] dehydratase: fabZ.
28. trans-Hexadec-2-enoyl-[acp] => Hexadecanoyl-[acp]. Hexadecanoyl-[acp] + NAD+ <=> trans-Hexadec-2-enoyl-[acp] + NADH + H+ (R04969, EC 1.3.1.9). Catalysed by enoyl-[acyl-carrier protein] reductase I: fabI. Alternatively: Hexadecanoyl-[acp] + NADP+ <=> trans-Hexadec-2-enoyl-[acp] + NADPH + H+ (R04970, EC 1.3.1.10). Catalysed by enoyl-[acyl-carrier protein] reductase I: fabI.

Reaction sequence 2 (genes listed for only part of it):
1. Palmitoyl-CoA => trans-Hexadec-2-enoyl-CoA. Palmitoyl-CoA + FAD <=> trans-Hexadec-2-enoyl-CoA + FADH2 (R01279, EC 1.3.99.-). Catalysed by acyl-CoA dehydrogenase: EH206_04720.
2. trans-Hexadec-2-enoyl-CoA <=> (S)-3-Hydroxyhexadecanoyl-CoA. (S)-3-Hydroxyhexadecanoyl-CoA <=> trans-Hexadec-2-enoyl-CoA + H2O (R04738, EC 4.2.1.17). Catalysed by 3-hydroxyacyl-CoA dehydrogenase / enoyl-CoA hydratase / 3-hydroxybutyryl-CoA epimerase: fadJ (EH206_06745); 3-hydroxyacyl-CoA dehydrogenase / enoyl-CoA hydratase / 3-hydroxybutyryl-CoA epimerase / enoyl-CoA isomerase: fadB (EH206_01125).
3. (S)-3-Hydroxyhexadecanoyl-CoA <=> 3-Oxopalmitoyl-CoA. (S)-3-Hydroxyhexadecanoyl-CoA + NAD+ <=> 3-Oxopalmitoyl-CoA + NADH + H+ (R04737, EC 1.1.1.35). Catalysed by 3-hydroxyacyl-CoA dehydrogenase / enoyl-CoA hydratase / 3-hydroxybutyryl-CoA epimerase: fadJ; 3-hydroxyacyl-CoA dehydrogenase / enoyl-CoA hydratase / 3-hydroxybutyryl-CoA epimerase / enoyl-CoA isomerase: fadB.
4. 3-Oxopalmitoyl-CoA <=> Tetradecanoyl-CoA + Acetyl-CoA. Tetradecanoyl-CoA + Acetyl-CoA <=> CoA + 3-Oxopalmitoyl-CoA (R03991, EC 2.3.1.16). Catalysed by acetyl-CoA acyltransferase: EH206_14300, fadA (EH206_01120), fadI (EH206_06740).
5. Tetradecanoyl-CoA => trans-Tetradec-2-enoyl-CoA. Tetradecanoyl-CoA + FAD <=> trans-Tetradec-2-enoyl-CoA + FADH2 (R03990, EC 1.3.99.-). Catalysed by acyl-CoA dehydrogenase: EH206_04720.
6. trans-Tetradec-2-enoyl-CoA <=> (S)-3-Hydroxytetradecanoyl-CoA. (S)-3-Hydroxytetradecanoyl-CoA <=> trans-Tetradec-2-enoyl-CoA + H2O (R04740, EC 4.2.1.17). Catalysed by 3-hydroxyacyl-CoA dehydrogenase / enoyl-CoA hydratase / 3-hydroxybutyryl-CoA epimerase: fadJ; 3-hydroxyacyl-CoA dehydrogenase / enoyl-CoA hydratase / 3-hydroxybutyryl-CoA epimerase / enoyl-CoA isomerase: fadB.
7. (S)-3-Hydroxytetradecanoyl-CoA <=> 3-Oxotetradecanoyl-CoA. (S)-3-Hydroxytetradecanoyl-CoA + NAD+ <=> 3-Oxotetradecanoyl-CoA + NADH (R04739, EC 1.1.1.35). Catalysed by 3-hydroxyacyl-CoA dehydrogenase / enoyl-CoA hydratase / 3-hydroxybutyryl-CoA epimerase: fadJ; 3-hydroxyacyl-CoA dehydrogenase / enoyl-CoA hydratase / 3-hydroxybutyryl-CoA epimerase / enoyl-CoA isomerase: fadB.
8. 3-Oxotetradecanoyl-CoA <=> Lauroyl-CoA + Acetyl-CoA. Lauroyl-CoA + Acetyl-CoA <=> CoA + 3-Oxotetradecanoyl-CoA (R03858, EC 2.3.1.16). Catalysed by acetyl-CoA acyltransferase: EH206_14300, fadA, fadI.
9. Lauroyl-CoA => 2-trans-Dodecenoyl-CoA. Lauroyl-CoA + FAD <=> 2-trans-Dodecenoyl-CoA + FADH2 (R03857, EC 1.3.99.-). Catalysed by acyl-CoA dehydrogenase: EH206_04720.
10. 2-trans-Dodecenoyl-CoA <=> (S)-3-Hydroxydodecanoyl-CoA. (S)-3-Hydroxydodecanoyl-CoA <=> 2-trans-Dodecenoyl-CoA + H2O (R04170, EC 4.2.1.17). Catalysed by 3-hydroxyacyl-CoA dehydrogenase / enoyl-CoA hydratase / 3-hydroxybutyryl-CoA epimerase: fadJ; 3-hydroxyacyl-CoA dehydrogenase / enoyl-CoA hydratase / 3-hydroxybutyryl-CoA epimerase / enoyl-CoA isomerase: fadB.
11. (S)-3-Hydroxydodecanoyl-CoA <=> 3-Oxododecanoyl-CoA. (S)-3-Hydroxydodecanoyl-CoA + NAD+ <=> 3-Oxododecanoyl-CoA + NADH + H+ (R04741, EC 1.1.1.35). Catalysed by 3-hydroxyacyl-CoA dehydrogenase / enoyl-CoA hydratase / 3-hydroxybutyryl-CoA epimerase: fadJ; 3-hydroxyacyl-CoA dehydrogenase / enoyl-CoA hydratase / 3-hydroxybutyryl-CoA epimerase / enoyl-CoA isomerase: fadB.
12. 3-Oxododecanoyl-CoA <=> Decanoyl-CoA + Acetyl-CoA. Decanoyl-CoA + Acetyl-CoA <=> CoA + 3-Oxododecanoyl-CoA (R04742, EC 2.3.1.16). Catalysed by acetyl-CoA acyltransferase: EH206_14300, fadA, fadI.
13. Decanoyl-CoA => trans-Dec-2-enoyl-CoA. Decanoyl-CoA + FAD <=> trans-Dec-2-enoyl-CoA + FADH2 (R04754, EC 1.3.99.-). Catalysed by acyl-CoA dehydrogenase: EH206_04720.
14. trans-Dec-2-enoyl-CoA <=> (S)-Hydroxydecanoyl-CoA. (S)-Hydroxydecanoyl-CoA <=> trans-Dec-2-enoyl-CoA + H2O (R04744, EC 4.2.1.17). Catalysed by 3-hydroxyacyl-CoA dehydrogenase / enoyl-CoA hydratase / 3-hydroxybutyryl-CoA epimerase: fadJ; 3-hydroxyacyl-CoA dehydrogenase / enoyl-CoA hydratase / 3-hydroxybutyryl-CoA epimerase / enoyl-CoA isomerase: fadB.
15. (S)-Hydroxydecanoyl-CoA <=> 3-Oxodecanoyl-CoA. Reaction R04743. No gene is listed for this step.
16. 3-Oxodecanoyl-CoA <=> Octanoyl-CoA + Acetyl-CoA. Octanoyl-CoA + Acetyl-CoA <=> CoA + 3-Oxodecanoyl-CoA (R03778, EC 2.3.1.16). Catalysed by acetyl-CoA acyltransferase: EH206_14300, fadA, fadI.
17. Octanoyl-CoA => trans-Oct-2-enoyl-CoA. Octanoyl-CoA + FAD <=> trans-Oct-2-enoyl-CoA + FADH2 (R03777, EC 1.3.99.-). Catalysed by acyl-CoA dehydrogenase: EH206_04720.
18. trans-Oct-2-enoyl-CoA <=> (S)-3-Hydroxyoctanoyl-CoA. (S)-3-Hydroxyoctanoyl-CoA <=> trans-Oct-2-enoyl-CoA + H2O (R04746, EC 4.2.1.17). Catalysed by 3-hydroxyacyl-CoA dehydrogenase / enoyl-CoA hydratase / 3-hydroxybutyryl-CoA epimerase: fadJ; 3-hydroxyacyl-CoA dehydrogenase / enoyl-CoA hydratase / 3-hydroxybutyryl-CoA epimerase / enoyl-CoA isomerase: fadB.
19. (S)-3-Hydroxyoctanoyl-CoA <=> 3-Oxooctanoyl-CoA. (S)-3-Hydroxyoctanoyl-CoA + NAD+ <=> 3-Oxooctanoyl-CoA + NADH + H+ (R04745, EC 1.1.1.35). Catalysed by 3-hydroxyacyl-CoA dehydrogenase / enoyl-CoA hydratase / 3-hydroxybutyryl-CoA epimerase: fadJ; 3-hydroxyacyl-CoA dehydrogenase / enoyl-CoA hydratase / 3-hydroxybutyryl-CoA epimerase / enoyl-CoA isomerase: fadB.
20. 3-Oxooctanoyl-CoA <=> Hexanoyl-CoA + Acetyl-CoA. Hexanoyl-CoA + Acetyl-CoA <=> CoA + 3-Oxooctanoyl-CoA (R04747, EC 2.3.1.16). Catalysed by acetyl-CoA acyltransferase: EH206_14300, fadA, fadI.
21. Hexanoyl-CoA => trans-Hex-2-enoyl-CoA. Hexanoyl-CoA + FAD <=> trans-Hex-2-enoyl-CoA + FADH2 (R04751, EC 1.3.99.-). Catalysed by acyl-CoA dehydrogenase: EH206_04720.
22. trans-Hex-2-enoyl-CoA <=> (S)-Hydroxyhexanoyl-CoA. (S)-Hydroxyhexanoyl-CoA <=> trans-Hex-2-enoyl-CoA + H2O (R04749, EC 4.2.1.17). Catalysed by 3-hydroxyacyl-CoA dehydrogenase / enoyl-CoA hydratase / 3-hydroxybutyryl-CoA epimerase: fadJ; 3-hydroxyacyl-CoA dehydrogenase / enoyl-CoA hydratase / 3-hydroxybutyryl-CoA epimerase / enoyl-CoA isomerase: fadB.
23. (S)-Hydroxyhexanoyl-CoA <=> 3-Oxohexanoyl-CoA. (S)-Hydroxyhexanoyl-CoA + NAD+ <=> 3-Oxohexanoyl-CoA + NADH + H+ (R04748, EC 1.1.1.35). Catalysed by 3-hydroxyacyl-CoA dehydrogenase / enoyl-CoA hydratase / 3-hydroxybutyryl-CoA epimerase: fadJ; 3-hydroxyacyl-CoA dehydrogenase / enoyl-CoA hydratase / 3-hydroxybutyryl-CoA epimerase / enoyl-CoA isomerase: fadB.
24. 3-Oxohexanoyl-CoA <=> Butanoyl-CoA + Acetyl-CoA. Acetyl-CoA + Butanoyl-CoA <=> CoA + 3-Oxohexanoyl-CoA (R01177, EC 2.3.1.16, 2.3.1.9). Catalysed by acetyl-CoA C-acetyltransferase: EH206_14280, EH206_14300, EH206_16240; acetyl-CoA acyltransferase: EH206_14300, fadA, fadI.
25. Butanoyl-CoA <=> Crotonoyl-CoA. Butanoyl-CoA + FAD <=> FADH2 + Crotonoyl-CoA (R01175, EC 1.3.99.-). Catalysed by acyl-CoA dehydrogenase: EH206_04720.
26. Crotonoyl-CoA <=> (S)-3-Hydroxybutanoyl-CoA. (S)-3-Hydroxybutanoyl-CoA <=> Crotonoyl-CoA + H2O (R03026, EC 4.2.1.17). Catalysed by 3-hydroxyacyl-CoA dehydrogenase / enoyl-CoA hydratase / 3-hydroxybutyryl-CoA epimerase: fadJ; 3-hydroxyacyl-CoA dehydrogenase / enoyl-CoA hydratase / 3-hydroxybutyryl-CoA epimerase / enoyl-CoA isomerase: fadB.
27. (S)-3-Hydroxybutanoyl-CoA <=> Acetoacetyl-CoA. (S)-3-Hydroxybutanoyl-CoA + NAD+ <=> Acetoacetyl-CoA + NADH + H+ (R01975, EC 1.1.1.35). Catalysed by 3-hydroxyacyl-CoA dehydrogenase / enoyl-CoA hydratase / 3-hydroxybutyryl-CoA epimerase: fadJ; 3-hydroxyacyl-CoA dehydrogenase / enoyl-CoA hydratase / 3-hydroxybutyryl-CoA epimerase / enoyl-CoA isomerase: fadB.
28. Acetoacetyl-CoA <=> Acetyl-CoA. 2 Acetyl-CoA <=> CoA + Acetoacetyl-CoA (R00238, EC 2.3.1.16, 2.3.1.9). Catalysed by acetyl-CoA C-acetyltransferase: EH206_14280, EH206_14300, EH206_16240; acetyl-CoA acyltransferase: EH206_14300, fadA, fadI.

Reaction sequence 3 (genes listed for only part of it):
1. Acetyl-CoA => Malonyl-CoA. ATP + Acetyl-CoA + HCO3- <=> ADP + Orthophosphate + Malonyl-CoA (R00742, EC 6.4.1.2). Catalysed by acetyl-CoA carboxylase, biotin carboxylase subunit: EH206_16575, accC (EH206_20985); acetyl-CoA carboxylase carboxyl transferase subunit alpha: accA (EH206_17425); acetyl-CoA carboxylase carboxyl transferase subunit beta: accD (EH206_06835); acetyl-CoA carboxylase biotin carboxyl carrier protein: EH206_14765, EH206_16570, EH206_20980.
2. Malonyl-CoA => Malonyl-[acyl-carrier protein]. Malonyl-CoA + Acyl-carrier protein <=> CoA + Malonyl-[acyl-carrier protein] (R01626, EC 2.3.1.39). Catalysed by [acyl-carrier-protein] S-malonyltransferase: fabD (EH206_08375).
3. From the substrate of step 1: Acetyl-CoA => Acetyl-[acyl-carrier protein]. Reaction R01624. No gene is listed for this step.
4. Acetyl-[acyl-carrier protein] + Malonyl-[acyl-carrier protein] => Acetoacetyl-[acp]. Reaction R04355 (EH206_06795, EH206_22605, EH206_08390, EH206_19750, EH206_22620), as in step 1 of reaction sequence 1.
- Alternative to steps 3-4: Acetyl-CoA + Malonyl-[acyl-carrier protein] => Acetoacetyl-[acp]. Acetyl-CoA + Malonyl-[acyl-carrier protein] <=> Acetoacetyl-[acp] + CoA + CO2 (R10707, EC 2.3.1.180). Catalysed by 3-oxoacyl-[acyl-carrier-protein] synthase III: EH206_02615, EH206_08370.

Further reactions:
- Hexadecanoic acid => Palmitoyl-CoA. ATP + Hexadecanoic acid + CoA <=> AMP + Palmitoyl-CoA + Diphosphate (R01280, EC 6.2.1.3). Catalysed by long-chain-fatty-acid---CoA ligase: EH206_03460, EH206_07725, fadD (EH206_11450), EH206_19760.
- Hexadecanoyl-[acp] => 3-Oxostearoyl-[acp]. Hexadecanoyl-[acp] + Malonyl-[acyl-carrier protein] <=> 3-Oxostearoyl-[acp] + Acyl-carrier protein + CO2 (R07762, EC 2.3.1.179, 2.3.1.41). Catalysed by 3-oxoacyl-[acyl-carrier-protein] synthase I: EH206_06795, EH206_22605; 3-oxoacyl-[acyl-carrier-protein] synthase II: EH206_08390, EH206_19750, EH206_22620.
- 3-Oxostearoyl-[acp] => (3R)-3-Hydroxyoctadecanoyl-[acyl-carrier protein]. 3-Oxostearoyl-[acp] + NADPH + H+ <=> (3R)-3-Hydroxyoctadecanoyl-[acyl-carrier protein] + NADP+ (R07763, EC 1.1.1.100). Catalysed by 3-oxoacyl-[acyl-carrier protein] reductase: fabG, EH206_16040, EH206_17630, EH206_20490.
- (3R)-3-Hydroxyoctadecanoyl-[acyl-carrier protein] => (2E)-Octadecenoyl-[acp]. (3R)-3-Hydroxyoctadecanoyl-[acyl-carrier protein] <=> (2E)-Octadecenoyl-[acp] + H2O (R07764, EC 2.3.1.-, 4.2.1.-). Catalysed by 3-hydroxyacyl-[acyl-carrier-protein] dehydratase: fabZ.
- (2E)-Octadecenoyl-[acp] => Octadecanoyl-[acyl-carrier protein]. (2E)-Octadecenoyl-[acp] + NADH + H+ <=> Octadecanoyl-[acyl-carrier protein] + NAD+ (R07765, EC 1.3.1.9). Catalysed by enoyl-[acyl-carrier protein] reductase I: fabI.

The pathway described above: Fatty acid metabolism - Brenneria nigrifluens
KEGG pathway bng01212
Class: Pathway map

Modules complete in this genome:
- beta-Oxidation, acyl-CoA synthesis (M00086)
- Fatty acid biosynthesis, initiation (M00082)
- Fatty acid biosynthesis, elongation (M00083)
- beta-Oxidation (M00087)
